m9-EX_T4hcinnm_e:4.04Context_Model (extrevaro/e-merlin): Methionine Metabolism
Organism: Pseudomonas putida KT2440
16 reactions and 19 genes.
The model file names no subsystems; reactions are grouped by the subsystem or pathway that their identifiers have in BiGG, VMH, KEGG or MetaCyc, so a group may be only a fragment of its pathway.

1. Homoserine O trans acetylase, EC 2.3.1.31
   Acetyl-CoA + L-Homoserine <-> O Acetyl L homoserine C6H11NO4 + CoA  (cytosol)
   Genes: PP_5097 and PP_5098

2. O acetylhomoserine  thiol  lyase, EC 2.5.1.49
   O Acetyl L homoserine C6H11NO4 + Hydrogen sulfide -> Acetate + H+ + L-Homocysteine  (cytosol)
   Genes: PP_2001 or PP_2528

3. Cystathionine beta synthase, EC 4.2.1.22
   L-Homocysteine + L-Serine -> L-Cystathionine + H2O  (cytosol)
   Genes: PP_0658

4. Cystathionine g lyase, EC 4.4.1.1
   L-Cystathionine + H2O -> 2-Oxobutanoate + L-Cysteine + Ammonium  (cytosol)
   Genes: PP_0659 or PP_4594

5. O-succinylhomoserine lyase (L-cysteine), EC 2.5.1.48
   L-Cysteine + O-Succinyl-L-homoserine -> L-Cystathionine + H+ + Succinate  (cytosol)
   Genes: PP_0659 or PP_4594

6. Homocysteine S-methyltransferase, EC 2.1.1, 2.1.1.10
   S-Adenosyl-L-methionine + L-Homocysteine -> S-Adenosyl-L-homocysteine + H+ + L-Methionine  (cytosol)
   Genes: PP_0658

7. Adenosylhomocysteinase, EC 3.3.1.1
   S-Adenosyl-L-homocysteine + H2O <-> Adenosine + L-Homocysteine  (cytosol)
   Genes: PP_4976

8. Homocysteine Methyltransferase, EC 2.1.1.10
   L-Homocysteine + S-Methyl-L-methionine -> H+ + 2 L-Methionine  (cytosol)
   Genes: PP_0658

9. Methionine adenosyltransferase, EC 2.5.1.6
   ATP C10H12N5O13P3 + H2O + L-Methionine -> S-Adenosyl-L-methionine + Phosphate + Diphosphate  (cytosol)
   Genes: PP_4967

10. Cytosine 5 methyltransferase, EC 2.1.1.37
   S-Adenosyl-L-methionine + Cytosine <-> 5-Methylcytosine + S-Adenosyl-L-homocysteine + H+  (cytosol)
   Genes: PP_3989

11. Methionine g lyase, EC 4.4.1.11
   H2O + L-Methionine -> 2-Oxobutanoate + Methanethiol CH4S + Ammonium  (cytosol)
   Genes: PP_1308

12. L-amino acid N-acyltransferase
   Acetyl-CoA + L-Methionine <-> N-Acetylmethionine + CoA + H+  (cytosol)
   Genes: PP_4846

13. Methionine synthase, EC 2.1.1.13
   5-Methyltetrahydrofolate + L-Homocysteine -> H+ + L-Methionine + 5,6,7,8-Tetrahydrofolate  (cytosol)
   Genes: PP_2375 or PP_2698

14. L-methionine-S-oxide reductase, EC 1.8.4.13, 1.8.4.14
   L-Methionine Sulfoxide + Reduced thioredoxin -> H2O + L-Methionine + Oxidized thioredoxin  (cytosol)
   Genes: (PP_0336 and PP_0510) or (PP_0336 and PP_5069) or (PP_0336 and PP_5215) or (PP_0510 and PP_1877) or (PP_1877 and PP_5069) or (PP_1877 and PP_5215)

15. L-methionine-R-sulfoxide reductase, EC 1.8.4.14
   L-methionine-R-sulfoxide + Reduced thioredoxin -> H2O + L-Methionine + Oxidized thioredoxin  (cytosol)
   Genes: (PP_0336 and PP_0510) or (PP_0336 and PP_5069) or (PP_0336 and PP_5215) or (PP_0510 and PP_1877) or (PP_1877 and PP_5069) or (PP_1877 and PP_5215)

16. O-succinylhomoserine lyase (H2S), EC 2.5.1.-, 2.5.1.48
   Hydrogen sulfide + O-Succinyl-L-homoserine -> H+ + L-Homocysteine + Succinate  (cytosol)
   Genes: PP_2528

Genes: PP_0659, PP_4594, PP_0658, PP_5097, PP_5098, PP_4967, PP_1308, PP_2375, PP_2698, PP_0336, PP_0510, PP_5069, PP_5215, PP_1877, PP_2528, PP_4846, PP_4976, PP_2001, PP_3989